AGORA2 Helicobacter pylori Hp P 4c: Fructose and mannose metabolism
Organism: Helicobacter pylori Hp P 4c
8 reactions and 10 genes.
Reactions are grouped by the subsystem they have in other AGORA2 strains.

1. D-Fructose 1-Phosphate D-Glyceraldehyde-3-Phosphate-Lyase, EC 4.1.2.13
   D-Fructose 1-phosphate ⇌ Dihydroxyacetone phosphate + D-Glyceraldehyde  (cytoplasm)
   Genes: AYS34_RS01955

2. Mannose-1-Phosphate Guanylyltransferase (GDP), EC 2.7.7.22
   GDP + H+ + D-Mannose 1-phosphate → GDP-alpha-D-mannose(2-) + phosphate  (cytoplasm)
   Genes: AYS34_RS01300 or AYS34_RS01300

3. GDP-D-Mannose Dehydratase, EC 4.2.1.47
   GDP-alpha-D-mannose(2-) → GDP-4-dehydro-6-deoxy-alpha-D-mannose(2-) + H2O  (cytoplasm)
   Genes: WP_000659838.1 or AYS34_RS01305

4. GDP-L-Fucose Synthase, EC 1.1.1.271
   GDP-4-dehydro-6-deoxy-alpha-D-mannose(2-) + H+ + NADPH → GDP-L-fucose(2-) + NADP+  (cytoplasm)
   Genes: AYS34_RS01310

5. Phosphomannomutase, EC 5.4.2.8
   D-Mannose 1-phosphate ⇌ D-Mannose 6-phosphate  (cytoplasm)
   Genes: AYS34_RS07540

6. Mannose-6-Phosphate Isomerase, EC 5.3.1.8
   D-Mannose 6-phosphate ⇌ D-Fructose 6-phosphate  (cytoplasm)
   Genes: AYS34_RS01300

7. salicylaldehyde:NAD+ oxidoreductase
   H2O + NAD+ + Salicylaldehyde ⇌ 2 H+ + NADH + Salicylic acid, o-Hydroxybenzoic acid  (cytoplasm)
   Genes: AYS34_RS07075 or WP_000860975.1

8. xylose isomerase, EC 5.3.1.5
   D-glucose ⇌ D-Fructose  (cytoplasm)
   Genes: AYS34_RS06960 or WP_000957647.1

Genes: AYS34_RS01955, AYS34_RS01310, WP_000659838.1, AYS34_RS01305, AYS34_RS01300, AYS34_RS07540, AYS34_RS07075, WP_000860975.1, AYS34_RS06960, WP_000957647.1